AGORA2 Campylobacter jejuni subsp jejuni 1997 11: Folate metabolism
Organism: Campylobacter jejuni subsp jejuni 1997 11
29 reactions and 23 genes.

- chorismate + L-glutamine -> 4-amino-4-deoxychorismate + L-glutamate in the cytosol. 4-amino-4-deoxychorismate synthase (EC 2.6.1.85), encoded by 889225.3.854_22.peg or 889225.3.855_21.peg.
- 4-amino-4-deoxychorismate -> 4-Aminobenzoate + proton + Pyruvate in the cytosol. 4-aminobenzoate synthase (EC 4.1.3.38), encoded by 889225.3.854_22.peg.
- 2-Amino-4-hydroxy-6-hydroxymethyl-7,8-dihydropteridine + 4-Aminobenzoate -> Dihydropteroate + Water in the cytosol. dihydropteroate synthase (EC 2.5.1.15), encoded by (CJE23_RS01800 or WP_002855124.1) or WP_002911838.1.
- ATP + Dihydropteroate + L-glutamate -> ADP + 7,8-Dihydrofolate + proton + hydrogenphosphate in the cytosol. dihydrofolate synthase (EC 6.3.2.12), encoded by 889225.3.590_11_19.peg.
- 7,8-Dihydrofolate + Nicotinamide adenine dinucleotide phosphate <-> Folate + Nicotinamide adenine dinucleotide phosphate - reduced in the cytosol. dihydrofolate reductase (EC 1.5.1.3), encoded by CJE23_RS01800.
- 7,8-Dihydrofolate + proton + Nicotinamide adenine dinucleotide phosphate - reduced <-> Nicotinamide adenine dinucleotide phosphate + 5,6,7,8-Tetrahydrofolate in the cytosol. Dihydrofolate Reductase (EC 1.5.1.3), encoded by 889225.3.1277_16.peg.
- 5-formyltetrahydrofolate(2-) + L-glutamate <-> proton + N-Formyl-L-glutamate + 5,6,7,8-Tetrahydrofolate in the cytosol. 5-Formyltetrahydrofolate:L-glutamate N-formiminotransferase, encoded by CJE23_RS02745 or WP_002857720.1.
- ATP + L-glutamate + 5,6,7,8-Tetrahydrofolate -> ADP + proton + hydrogenphosphate + Tetrahydrofolyl-[Glu](2) in the cytosol. TetrahydrofolateL-glutamate gamma-ligase (ADP-forming) (EC 6.3.2.17), encoded by 889225.3.590_11_19.peg.
- 5-Formiminotetrahydrofolate + L-glutamate <-> N-Formimidoyl-L-glutamate + proton + 5,6,7,8-Tetrahydrofolate in the cytosol. Glutamate formiminotransferase (EC 2.1.2.5) @ Glutamate formyltransferase, encoded by WP_002857720.1 or CJE23_RS02745.
- Glycine + Nicotinamide adenine dinucleotide + 5,6,7,8-Tetrahydrofolate -> Carbon dioxide + 5,10-Methylenetetrahydrofolate + Nicotinamide adenine dinucleotide - reduced + Ammonium in the cytosol. Glycine Cleavage System (EC 2.1.2.10), encoded by CJE23_RS06410 or WP_002857468.1.
- 5-Methyltetrahydrofolate + Nicotinamide adenine dinucleotide phosphate <-> 2 proton + 5,10-Methylenetetrahydrofolate + Nicotinamide adenine dinucleotide phosphate - reduced in the cytosol. methylenetetrahydrofolate reductase NADPH2 (EC 1.5.1.20), encoded by CJE23_RS07730.
- 5,10-Methylenetetrahydrofolate + Nicotinamide adenine dinucleotide phosphate <-> 5,10-Methenyltetrahydrofolate + Nicotinamide adenine dinucleotide phosphate - reduced in the cytosol. Methylenetetrahydrofolate Dehydrogenase (NADP) (EC 1.5.1.5), encoded by CJE23_RS03845 and CJE23_RS03845.
- 5-formyltetrahydrofolate(2-) + proton <-> Water + 5,10-Methenyltetrahydrofolate in the cytosol. aminomethyltransferase, encoded by CJE23_RS06410 or WP_002857468.1.
- Water + 5,10-Methenyltetrahydrofolate <-> 10-Formyltetrahydrofolate + proton in the cytosol. Methenyltetrahydrofolate Cyclohydrolase (EC 3.5.4.9), encoded by CJE23_RS03845 and CJE23_RS03845.
- 10-Formyltetrahydrofolate + ATP + 4 L-glutamate -> 10-formyltetrahydrofolate-[Glu](5) + ADP + 3 Water + proton + hydrogenphosphate in the cytosol. Folylpolyglutamate Synthetase (10Fthf) (EC 6.3.2.17), encoded by CJE23_RS05220 and CJE23_RS05220.
- 10-Formyltetrahydrofolate + Water -> Formate + proton + 5,6,7,8-Tetrahydrofolate in the cytosol. formyltetrahydrofolate deformylase (EC 3.5.1.10), encoded by CJE23_RS02470 or WP_002857007.1.
- ATP + 7,8-Dihydrofolate + Formate <-> 10-Formyldihydrofolate + ADP + hydrogenphosphate in the cytosol. Formate:dihydrofolate ligase (ADP-forming), encoded by WP_002779268.1.
- N2-Formyl-N1-(5-phospho-D-ribosyl)glycinamide + 2 proton + 5,6,7,8-Tetrahydrofolate <-> N1-(5-Phospho-D-ribosyl)glycinamide + Water + 5,10-Methenyltetrahydrofolate in the cytosol. rxn03005, encoded by WP_002857468.1 or CJE23_RS06410.
- 2-Amino-4-hydroxy-6-hydroxymethyl-7,8-dihydropteridine diphosphate + 4-Aminobenzoate -> Dihydropteroate + Diphosphate in the cytosol. dihydropteroate synthase (EC 2.5.1.15), encoded by 889225.3.1277_16.peg.
- meso-2,6-Diaminoheptanedioate + Water + Nicotinamide adenine dinucleotide phosphate <-> proton + L-2-Amino-6-oxopimelate + Nicotinamide adenine dinucleotide phosphate - reduced + Ammonium in the cytosol. Meso-diaminopimelate D-dehydrogenase (EC 1.4.1.16), encoded by 889225.3.1488.peg.
- 7,8-dihydroneopterin 3-triphosphate(4-) + Water -> Dihydroneopterin monophosphate + proton + Diphosphate in the cytosol. Dihydroneopterin triphosphate pyrophosphatase (EC 3.6.1.-), no gene assigned.
- Dihydroneopterin monophosphate + Water -> Dihydroneopterin + hydrogenphosphate in the cytosol. Dihydroneopterin monophosphate dephosphorylase (EC 3.6.1.-), no gene assigned.
- Dihydroneopterin -> 2-Amino-4-hydroxy-6-hydroxymethyl-7,8-dihydropteridine + glycolaldehyde in the cytosol. dihydroneopterin aldolase (EC 4.1.2.25), encoded by 889225.3.727_7.peg.
- 2-Amino-4-hydroxy-6-hydroxymethyl-7,8-dihydropteridine + ATP -> 2-Amino-4-hydroxy-6-hydroxymethyl-7,8-dihydropteridine diphosphate + AMP + proton in the cytosol. 2-amino-4-hydroxy-6-hydroxymethyldihydropteridine diphosphokinase (EC 2.7.6.3), encoded by 889225.3.1516.peg.
- 5-formyltetrahydrofolate(2-) + ATP -> ADP + 5,10-Methenyltetrahydrofolate + hydrogenphosphate in the cytosol. 5-Formethyltetrahydrofolate Cyclo-Ligase (EC 6.3.3.2), encoded by WP_002860439.1 or CJE23_RS07760.
- GTP + Water -> Formamidopyrimidine nucleoside triphosphate in the cytosol. GTP 7, 8-8, 9-Dihydrolase (EC 3.5.4.16), encoded by CJE23_RS06375.
- Formamidopyrimidine nucleoside triphosphate + Water -> 2,5-Diaminopyrimidine nucleoside triphosphate + Formate + proton in the cytosol. Formamidopyrimidine Nucleoside Triphosphate 7, 8-8, 9-Dihydrolase (EC 3.5.4.16), encoded by CJE23_RS06375.
- 2,5-Diaminopyrimidine nucleoside triphosphate -> 2,5-Diamino-6-(5-triphosphoryl-3,4-trihydroxy-2-oxopentyl)- amino-4-oxopyrimidine in the cytosol. GTP 7, 8-8, 9-Dihydrolase (EC 3.5.4.16), encoded by CJE23_RS06375.
- 7,8-dihydroneopterin 3-triphosphate(4-) + Water -> 2,5-Diamino-6-(5-triphosphoryl-3,4-trihydroxy-2-oxopentyl)- amino-4-oxopyrimidine in the cytosol. 2-Amino-4-Hydroxy-6- (Erythro-1, 2, 3-Trihydroxypropyl) Dihydropteridine Triphosphate 7, 8-8, 9-Dihydrolase (EC 3.5.4.16), encoded by CJE23_RS06375.

Genes: CJE23_RS02745, WP_002857720.1, 889225.3.854_22.peg, 889225.3.855_21.peg, 889225.3.1488.peg, CJE23_RS01800, 889225.3.1277_16.peg, 889225.3.590_11_19.peg, 889225.3.727_7.peg, WP_002855124.1, WP_002911838.1, WP_002779268.1, CJE23_RS06410, WP_002857468.1, CJE23_RS05220, WP_002860439.1, CJE23_RS07760, CJE23_RS02470, WP_002857007.1, 889225.3.1516.peg, CJE23_RS07730, CJE23_RS03845, CJE23_RS06375